Peptidoglycan biosynthesis in an organism or community that the file does not name
Subsystem of iJN678_acetate (SBGlab/PROMICON), a genome-scale metabolic model of an organism or community that the file does not name. It holds 3 reactions and 4 genes.
The model file names no subsystems; reactions are grouped by the subsystem or pathway that their identifiers have in BiGG, VMH, KEGG or MetaCyc, so a group may be only a fragment of its pathway.

reaction | equation | compartment | EC | gene rule | PMID
UGLDDS2_1: UDP-N-acetylmuramoyl-L-alanyl-D-glutamyl-L-lysyl-D-alanyl-D-alanine synthetase (gamma-glutamate) | ATP + D-Alanyl-D-alanine + Reduced ferredoxin + UDP-N-acetylmuramoyl-L-alanyl-gamma-D-glutamyl-L-lysine => ADP + Phosphate + Oxidized ferredoxin + UDP-N-acetylmuramoyl-L-alanyl-gamma-D-glutamyl-L-lysyl-D-alanyl-D-alanine | cytosol | - | SGL_RS10140 | -
PPTGS_Syn: Peptidoglycan subunit synthesis Synechocystis sp. PCC6803 | Undecaprenyl-diphospho-N-acetylmuramoyl-(N-acetylglucosamine)-L-ala-D-glu-meso-2,6-diaminopimeloyl-D-ala-D-ala => H+ + Peptidoglycan subunit of Synechocystis sp. PCC8603 + Undecaprenyl diphosphate | cytosol | - | SGL_RS04790 or SGL_RS05320 | -
PPTGF_Syn: Flypase | Peptidoglycan subunit of Synechocystis sp. PCC8603 [cytosol] => Peptidoglycan subunit of Synechocystis sp. PCC8603 [periplasm] | several | - | SGL_RS14090 | -

Genes: SGL_RS14090, SGL_RS10140, SGL_RS04790, SGL_RS05320